Pathway: Thiamine metabolism - Methylomonas sp. EFPC1
KEGG pathway meep00730
Organism: Methylomonas sp. EFPC1 (Prokaryotes > Bacteria > other Gammaproteobacteria > Methylomonas)
The steps and any description are KEGG's general ones. This genome's genes are matched to them by orthology.
Only part of this genome's gene assignments is listed here.
Class: Metabolism > Metabolism of cofactors and vitamins

Reactions:
1-Deoxy-D-xylulose 5-phosphate + Iminoglycine + Thiocarboxy-[sulfur-carrier protein] => 2-[(2R,5Z)-2-Carboxy-4-methylthiazol-5(2H)-ylidene]ethyl phosphate. 1-Deoxy-D-xylulose 5-phosphate + Iminoglycine + Thiocarboxy-[sulfur-carrier protein] <=> 2-[(2R,5Z)-2-Carboxy-4-methylthiazol-5(2H)-ylidene]ethyl phosphate + Sulfur-carrier protein + 2 H2O (R10247, EC 2.8.1.10). Catalysed by thiazole synthase: thiS (JWZ98_00845).
Aminoimidazole ribotide => 4-Amino-2-methyl-5-(phosphooxymethyl)pyrimidine. Aminoimidazole ribotide + S-Adenosyl-L-methionine <=> 4-Amino-2-methyl-5-(phosphooxymethyl)pyrimidine + 5'-Deoxyadenosine + L-Methionine + Formate + CO (R03472, EC 4.1.99.17). Catalysed by phosphomethylpyrimidine synthase: thiC (JWZ98_02155).
Thiamin monophosphate => Thiamin diphosphate. ATP + Thiamin monophosphate <=> ADP + Thiamin diphosphate (R00617, EC 2.7.4.16). Catalysed by thiamine-monophosphate kinase: thiL (JWZ98_11100).
Thiamin monophosphate => Thiamine. Thiamin monophosphate + H2O <=> Thiamine + Orthophosphate (R02135, EC 3.1.3.1, 3.1.3.100). Catalysed by alkaline phosphatase: JWZ98_06140; ribosome biogenesis GTPase / thiamine phosphate phosphatase: rsgA (JWZ98_19430).
Thiamin diphosphate => Thiamin monophosphate. Thiamin diphosphate + H2O <=> Thiamin monophosphate + Orthophosphate (R00615, EC 3.6.1.-). Catalysed by ribosome biogenesis GTPase / thiamine phosphate phosphatase: rsgA.
Thiamin diphosphate => Thiamin triphosphate. Thiamin diphosphate + ADP <=> Thiamin triphosphate + AMP (R11319, EC 2.7.4.3). Catalysed by adenylate kinase: adk (JWZ98_18180).
D-Glyceraldehyde 3-phosphate + Pyruvate => 1-Deoxy-D-xylulose 5-phosphate. Pyruvate + D-Glyceraldehyde 3-phosphate <=> 1-Deoxy-D-xylulose 5-phosphate + CO2 (R05636, EC 2.2.1.7). Catalysed by 1-deoxy-D-xylulose-5-phosphate synthase: dxs (JWZ98_04635), dxs (JWZ98_04690).
